Model Exported from COBRA Toolbox (emilpaulitz/PCM): Water-water cycle
Organism: an organism or community that the file does not name
8 reactions and 54 genes.

reaction | equation | compartment | EC | gene rule | PMID
R00095: NADH:monodehydroascorbate oxidoreductase | NADH + H+, proton + 2 Monodehydroascorbate → NAD+ + 2 Ascorbate | chloroplast | 1.6.5.4 | ATSus_1_1G56540 | -
R00644: L-ascorbate:hydrogen-peroxide oxidoreductase | Hydrogen peroxide + Ascorbate → 2 H2O, water + Dehydroascorbate | chloroplast | 1.11.1.11 | ATSus_1_1G69240 or ATSus_1_4G16050 | -
PSII_h: photosystem II | 2 H2O, water [chloroplast] + 4 H+, proton [chloroplast] + 4 Photon [chloroplast] + 2 Plastoquinone-9 [chloroplast] → O2, oxygen [chloroplast] + 2 Plastoquinol-9 [chloroplast] + 4 H+, proton [thylakoidLumen] | several | 1.10.3.9 | (ATSus_1_CG10020 and AtCg00070 and AtCg00080 and AtCg00220 and AtCg00270 and (ATSus_1_CG10100 or ATSus_1_CG10140) and AtCg00300 and AtCg00550 and AtCg00560 and AtCg00570 and AtCg00580 and (ATSus_1_CG10400 or ATSus_1_CG10480 or ATSus_1_CG10520 or ATSus_1_CG10630) and AtCg00690 and AtCg00700 and AtCg00710 and ATSus_1_1G15530 and ATSus_1_1G42670 and ATSus_1_1G60050 and ATSus_1_1G70790 and ATSus_1_2G14060 and ATSus_1_2G29660 and ATSus_1_3G30300 and (ATSus_1_3G46670 or ATSus_1_5G65130) and ATSus_1_4G14130) or (ATSus_1_CG10020 and AtCg00070 and AtCg00080 and AtCg00220 and AtCg00270 and (ATSus_1_CG10100 or ATSus_1_CG10140) and AtCg00300 and AtCg00550 and AtCg00560 and AtCg00570 and AtCg00580 and (ATSus_1_CG10400 or ATSus_1_CG10480 or ATSus_1_CG10520 or ATSus_1_CG10630) and AtCg00690 and AtCg00700 and AtCg00710 and ATSus_1_1G15530 and ATSus_1_1G42670 and ATSus_1_1G60050 and ATSus_1_1G70790 and ATSus_1_2G14060 and ATSus_1_2G29660 and ATSus_1_3G30300 and (ATSus_1_3G46670 or ATSus_1_5G65130) and ATSus_1_4G28400) or (ATSus_1_CG10020 and AtCg00070 and AtCg00080 and AtCg00220 and AtCg00270 and (ATSus_1_CG10100 or ATSus_1_CG10140) and AtCg00300 and AtCg00550 and AtCg00560 and AtCg00570 and AtCg00580 and (ATSus_1_CG10400 or ATSus_1_CG10480 or ATSus_1_CG10520 or ATSus_1_CG10630) and AtCg00690 and AtCg00700 and AtCg00710 and ATSus_1_1G15530 and ATSus_1_1G42670 and ATSus_1_1G60050 and ATSus_1_1G70790 and ATSus_1_2G14060 and ATSus_1_2G29660 and ATSus_1_3G30300 and ATSus_1_4G14130 and (ATSus_1_3G46670 or ATSus_1_5G65130)) or (ATSus_1_CG10020 and AtCg00070 and AtCg00080 and AtCg00220 and AtCg00270 and (ATSus_1_CG10100 or ATSus_1_CG10140) and AtCg00300 and AtCg00550 and AtCg00560 and AtCg00570 and AtCg00580 and (ATSus_1_CG10400 or ATSus_1_CG10480 or ATSus_1_CG10520 or ATSus_1_CG10630) and AtCg00690 and AtCg00700 and AtCg00710 and ATSus_1_1G15530 and ATSus_1_1G42670 and ATSus_1_1G60050 and ATSus_1_1G70790 and ATSus_1_2G14060 and ATSus_1_2G29660 and ATSus_1_3G30300 and ATSus_1_4G28400 and (ATSus_1_3G46670 or ATSus_1_5G65130)) | -
R00275: superoxide:superoxide oxidoreductase | 2 H+, proton + 2 Superoxide ⇌ O2, oxygen + Hydrogen peroxide | chloroplast | 1.15.1.1 | ATSus_1_2G27420 | -
O2redPSI_h: Mehler reaction, oxygen reduction from PSI | O2, oxygen + Reduced ferredoxin → Oxidized ferredoxin + Superoxide | chloroplast | 1.97.1.12 | ((ATSus_1_CG10120 or ATSus_1_CG10160) and (ATSus_1_CG10130 or ATSus_1_CG10170) and AtCg00510 and AtCg00630 and AtCg01060 and (ATSus_1_1G12020 or ATSus_1_4G13070) and ATSus_1_1G17190 and ATSus_1_1G37070 and ATSus_1_1G37990 and (ATSus_1_1G47600 or ATSus_1_3G25340) and ATSus_1_1G50790 and ATSus_1_2G20060 and ATSus_1_2G45710 and ATSus_1_4G19820 and ATSus_1_5G62530) or ((ATSus_1_CG10120 or ATSus_1_CG10160) and (ATSus_1_CG10130 or ATSus_1_CG10170) and AtCg00510 and AtCg00630 and AtCg01060 and (ATSus_1_1G12020 or ATSus_1_4G13070) and ATSus_1_1G17190 and ATSus_1_1G37070 and ATSus_1_1G37990 and ATSus_1_1G50790 and ATSus_1_2G20060 and ATSus_1_2G45710 and (ATSus_1_1G47600 or ATSus_1_3G25340) and ATSus_1_4G19820 and ATSus_1_5G62530) or ((ATSus_1_CG10120 or ATSus_1_CG10160) and (ATSus_1_CG10130 or ATSus_1_CG10170) and AtCg00510 and AtCg00630 and AtCg01060 and (ATSus_1_1G12020 or ATSus_1_4G13070) and ATSus_1_1G17190 and ATSus_1_1G37070 and ATSus_1_1G37990 and (ATSus_1_1G47600 or ATSus_1_3G25340) and ATSus_1_1G50790 and ATSus_1_2G45710 and ATSus_1_4G19820 and ATSus_1_4G36070 and ATSus_1_5G62530) or ((ATSus_1_CG10120 or ATSus_1_CG10160) and (ATSus_1_CG10130 or ATSus_1_CG10170) and AtCg00510 and AtCg00630 and AtCg01060 and ATSus_1_1G17190 and ATSus_1_1G37070 and ATSus_1_1G37990 and (ATSus_1_1G47600 or ATSus_1_3G25340) and ATSus_1_1G50790 and ATSus_1_2G20060 and ATSus_1_2G45710 and (ATSus_1_1G12020 or ATSus_1_4G13070) and ATSus_1_4G19820 and ATSus_1_5G62530) or ((ATSus_1_CG10120 or ATSus_1_CG10160) and (ATSus_1_CG10130 or ATSus_1_CG10170) and AtCg00510 and AtCg00630 and AtCg01060 and (ATSus_1_1G12020 or ATSus_1_4G13070) and ATSus_1_1G17190 and ATSus_1_1G37070 and ATSus_1_1G37990 and ATSus_1_1G50790 and ATSus_1_2G45710 and (ATSus_1_1G47600 or ATSus_1_3G25340) and ATSus_1_4G19820 and ATSus_1_4G36070 and ATSus_1_5G62530) or ((ATSus_1_CG10120 or ATSus_1_CG10160) and (ATSus_1_CG10130 or ATSus_1_CG10170) and AtCg00510 and AtCg00630 and AtCg01060 and ATSus_1_1G17190 and ATSus_1_1G37070 and ATSus_1_1G37990 and ATSus_1_1G50790 and ATSus_1_2G20060 and ATSus_1_2G45710 and (ATSus_1_1G47600 or ATSus_1_3G25340) and (ATSus_1_1G12020 or ATSus_1_4G13070) and ATSus_1_4G19820 and ATSus_1_5G62530) or ((ATSus_1_CG10120 or ATSus_1_CG10160) and (ATSus_1_CG10130 or ATSus_1_CG10170) and AtCg00510 and AtCg00630 and AtCg01060 and ATSus_1_1G17190 and ATSus_1_1G37070 and ATSus_1_1G37990 and (ATSus_1_1G47600 or ATSus_1_3G25340) and ATSus_1_1G50790 and ATSus_1_2G45710 and (ATSus_1_1G12020 or ATSus_1_4G13070) and ATSus_1_4G19820 and ATSus_1_4G36070 and ATSus_1_5G62530) or ((ATSus_1_CG10120 or ATSus_1_CG10160) and (ATSus_1_CG10130 or ATSus_1_CG10170) and AtCg00510 and AtCg00630 and AtCg01060 and ATSus_1_1G17190 and ATSus_1_1G37070 and ATSus_1_1G37990 and ATSus_1_1G50790 and ATSus_1_2G45710 and (ATSus_1_1G47600 or ATSus_1_3G25340) and (ATSus_1_1G12020 or ATSus_1_4G13070) and ATSus_1_4G19820 and ATSus_1_4G36070 and ATSus_1_5G62530) | -
PSI_h: photosystem I | Oxidized ferredoxin + Photon + Reduced plastocyanin → Reduced ferredoxin + Oxidized plastocyanin | chloroplast | 1.97.1.12 | ((ATSus_1_CG10120 or ATSus_1_CG10160) and (ATSus_1_CG10130 or ATSus_1_CG10170) and AtCg00510 and AtCg00630 and AtCg01060 and (ATSus_1_1G12020 or ATSus_1_4G13070) and ATSus_1_1G17190 and ATSus_1_1G37070 and ATSus_1_1G37990 and (ATSus_1_1G47600 or ATSus_1_3G25340) and ATSus_1_1G50790 and ATSus_1_2G20060 and ATSus_1_2G45710 and ATSus_1_4G19820 and ATSus_1_5G62530) or ((ATSus_1_CG10120 or ATSus_1_CG10160) and (ATSus_1_CG10130 or ATSus_1_CG10170) and AtCg00510 and AtCg00630 and AtCg01060 and (ATSus_1_1G12020 or ATSus_1_4G13070) and ATSus_1_1G17190 and ATSus_1_1G37070 and ATSus_1_1G37990 and ATSus_1_1G50790 and ATSus_1_2G20060 and ATSus_1_2G45710 and (ATSus_1_1G47600 or ATSus_1_3G25340) and ATSus_1_4G19820 and ATSus_1_5G62530) or ((ATSus_1_CG10120 or ATSus_1_CG10160) and (ATSus_1_CG10130 or ATSus_1_CG10170) and AtCg00510 and AtCg00630 and AtCg01060 and (ATSus_1_1G12020 or ATSus_1_4G13070) and ATSus_1_1G17190 and ATSus_1_1G37070 and ATSus_1_1G37990 and (ATSus_1_1G47600 or ATSus_1_3G25340) and ATSus_1_1G50790 and ATSus_1_2G45710 and ATSus_1_4G19820 and ATSus_1_4G36070 and ATSus_1_5G62530) or ((ATSus_1_CG10120 or ATSus_1_CG10160) and (ATSus_1_CG10130 or ATSus_1_CG10170) and AtCg00510 and AtCg00630 and AtCg01060 and ATSus_1_1G17190 and ATSus_1_1G37070 and ATSus_1_1G37990 and (ATSus_1_1G47600 or ATSus_1_3G25340) and ATSus_1_1G50790 and ATSus_1_2G20060 and ATSus_1_2G45710 and (ATSus_1_1G12020 or ATSus_1_4G13070) and ATSus_1_4G19820 and ATSus_1_5G62530) or ((ATSus_1_CG10120 or ATSus_1_CG10160) and (ATSus_1_CG10130 or ATSus_1_CG10170) and AtCg00510 and AtCg00630 and AtCg01060 and (ATSus_1_1G12020 or ATSus_1_4G13070) and ATSus_1_1G17190 and ATSus_1_1G37070 and ATSus_1_1G37990 and ATSus_1_1G50790 and ATSus_1_2G45710 and (ATSus_1_1G47600 or ATSus_1_3G25340) and ATSus_1_4G19820 and ATSus_1_4G36070 and ATSus_1_5G62530) or ((ATSus_1_CG10120 or ATSus_1_CG10160) and (ATSus_1_CG10130 or ATSus_1_CG10170) and AtCg00510 and AtCg00630 and AtCg01060 and ATSus_1_1G17190 and ATSus_1_1G37070 and ATSus_1_1G37990 and ATSus_1_1G50790 and ATSus_1_2G20060 and ATSus_1_2G45710 and (ATSus_1_1G47600 or ATSus_1_3G25340) and (ATSus_1_1G12020 or ATSus_1_4G13070) and ATSus_1_4G19820 and ATSus_1_5G62530) or ((ATSus_1_CG10120 or ATSus_1_CG10160) and (ATSus_1_CG10130 or ATSus_1_CG10170) and AtCg00510 and AtCg00630 and AtCg01060 and ATSus_1_1G17190 and ATSus_1_1G37070 and ATSus_1_1G37990 and (ATSus_1_1G47600 or ATSus_1_3G25340) and ATSus_1_1G50790 and ATSus_1_2G45710 and (ATSus_1_1G12020 or ATSus_1_4G13070) and ATSus_1_4G19820 and ATSus_1_4G36070 and ATSus_1_5G62530) or ((ATSus_1_CG10120 or ATSus_1_CG10160) and (ATSus_1_CG10130 or ATSus_1_CG10170) and AtCg00510 and AtCg00630 and AtCg01060 and ATSus_1_1G17190 and ATSus_1_1G37070 and ATSus_1_1G37990 and ATSus_1_1G50790 and ATSus_1_2G45710 and (ATSus_1_1G47600 or ATSus_1_3G25340) and (ATSus_1_1G12020 or ATSus_1_4G13070) and ATSus_1_4G19820 and ATSus_1_4G36070 and ATSus_1_5G62530) | -
R03186: rxn02280 | 2 Monodehydroascorbate ⇌ Ascorbate + Dehydroascorbate | chloroplast | 1.11.1.11 | ATSus_1_1G69240 or ATSus_1_4G16050 | -
R09540: L-ascorbate peroxidase | Hydrogen peroxide + 2 Ascorbate → 2 H2O, water + 2 Monodehydroascorbate | chloroplast | 1.11.1.11 | ATSus_1_1G69240 or ATSus_1_4G16050 | -

Genes: ATSus_1_1G56540, ATSus_1_2G27420, ATSus_1_1G69240, ATSus_1_4G16050, ATSus_1_CG10120, ATSus_1_CG10160, ATSus_1_CG10130, ATSus_1_CG10170, AtCg00510, AtCg00630, AtCg01060, ATSus_1_1G12020, ATSus_1_4G13070, ATSus_1_1G17190, ATSus_1_1G37070, ATSus_1_1G37990, ATSus_1_1G47600, ATSus_1_3G25340, ATSus_1_1G50790, ATSus_1_2G20060, ATSus_1_2G45710, ATSus_1_4G19820, ATSus_1_5G62530, ATSus_1_4G36070, ATSus_1_CG10020, AtCg00070, AtCg00080, AtCg00220, AtCg00270, ATSus_1_CG10100, ATSus_1_CG10140, AtCg00300, AtCg00550, AtCg00560, AtCg00570, AtCg00580, ATSus_1_CG10400, ATSus_1_CG10480, ATSus_1_CG10520, ATSus_1_CG10630, AtCg00690, AtCg00700, AtCg00710, ATSus_1_1G15530, ATSus_1_1G42670, ATSus_1_1G60050, ATSus_1_1G70790, ATSus_1_2G14060, ATSus_1_2G29660, ATSus_1_3G30300, ATSus_1_3G46670, ATSus_1_5G65130, ATSus_1_4G14130, ATSus_1_4G28400